output (mishakula-group/BioEMMA_article): pentose phosphate pathway (oxidative branch) I
Organism: an organism or community that the file does not name
6 reactions and 3 genes.

reaction | equation | compartment | EC | gene rule | PMID
D-glucose-6-phosphate:NADP+ 1-oxidoreductase | NADP + D-glucose-6-phosphate <=> H+ + NADPH + 6-phospho-D-glucono-1-5-lactone | cytosol | 1.1.1.49 | BJKHBEAE_00137 | -
6-Phospho-D-glucono-1,5-lactone lactonohydrolase | H2O + 6-phospho-D-glucono-1-5-lactone => H+ + 6-Phospho-D-gluconate | cytosol | 3.1.1.31 | BJKHBEAE_00636 | -
6-Phospho-D-gluconate:NADP+ 2-oxidoreductase (decarboxylating) | NADP + 6-Phospho-D-gluconate => CO2 + NADPH + D-Ribulose5-phosphate | cytosol | 1.1.1.44 | BJKHBEAE_04020 | -
rxn11040 | NAD + 6-Phospho-D-gluconate => CO2 + NADH + D-Ribulose5-phosphate | cytosol | 1.1.1.44 | BJKHBEAE_04020 | -
beta-D-Glucose-6-phosphate:NADP+ 1-oxoreductase | NADP + beta-D-Glucose 6-phosphate <=> H+ + NADPH + 6-phospho-D-glucono-1-5-lactone | cytosol | 1.1.1.49 | BJKHBEAE_00137 | -
D-glucose-6-phosphate:NADP+ 1-oxidoreductase | NADP + 6-O-phosphonato-alpha-D-glucopyranose <=> H+ + NADPH + 6-phospho-D-glucono-1-5-lactone | cytosol | 1.1.1.49 | BJKHBEAE_00137 | -